Pathway: Sulfur cycle - Kwoniella shivajii
KEGG pathway ksh01320
Organism: Kwoniella shivajii (Eukaryotes > Fungi > Basidiomycetes > Tremellomycetes)
Projected from a reference pathway through KEGG orthologs, so not all of it need apply to this organism.
Class: Pathway map

Sulfur is one of the six most common chemical elements CHNOPS that constitute living organisms. This map shows a biogeochemical cycle of sulfur compounds and how different microorganisms are responsible for chemical transformations under different environments including atmospheric, hydrospheric and lithospheric environments. Details of chemical reactions and responsible enzymes are shown in map00920 for Sulfur metabolism. Here chemical transformations are represented by KEGG modules, including sulfur reduction from elemental sulfur to hydrogen sulfide by sulfur-reducing bacteria and archaea, sulfide oxidation from hydrogen sulfide to elemental sulfur by sulfur-oxidizing phototrophs, sulfur oxidataion from thiosulfate to sulfate by sulfur-oxidizing chemotrophs, dissimilatory sulfate reduction by sulfate-reducing bacteria and archaea, and assimilatory sulfate reduction by both prokaryotes and eukaryotes excluding animals.

Assimilatory sulfate reduction, sulfate => H2S (module M00176, complete in this genome):
Step 1: Sulfate => Adenylyl sulfate. ATP + Sulfate <=> Diphosphate + Adenylyl sulfate (R00529, EC 2.7.7.4). Catalysed by sulfate adenylyltransferase: IL334_007256 (87959386).
Step 2: Adenylyl sulfate => 3'-Phosphoadenylyl sulfate. ATP + Adenylyl sulfate <=> ADP + 3'-Phosphoadenylyl sulfate (R00509, EC 2.7.1.25). Catalysed by adenylylsulfate kinase: IL334_005386 (87957517).
Step 3: 3'-Phosphoadenylyl sulfate => Sulfite. Thioredoxin + 3'-Phosphoadenylyl sulfate <=> Thioredoxin disulfide + Sulfite + Adenosine 3',5'-bisphosphate (R02021, EC 1.8.4.8). Catalysed by phosphoadenosine phosphosulfate reductase: IL334_004168 (87956299).
Step 4: Sulfite => Hydrogen sulfide. Hydrogen sulfide + 3 NADP+ + 3 H2O <=> Sulfite + 3 NADPH + 3 H+ (R00858, EC 1.8.1.2). Catalysed by sulfite reductase (NADPH) flavoprotein alpha-component: IL334_006752 (87958882); sulfite reductase (NADPH) hemoprotein beta-component: IL334_007107 (87959237).

Further reactions:
  Hydrogen sulfide => L-Cysteine. O-Acetyl-L-serine + Hydrogen sulfide <=> L-Cysteine + Acetate (R00897, EC 2.5.1.47). Catalysed by cysteine synthase: IL334_002516 (87954647), IL334_006795 (87958925).

Modules complete in this genome:
  Assimilatory sulfate reduction, sulfate => H2S (M00176)
